# Cardiolipin Biosynthesis CL(11:0/13:0/a-15:0/23:0) (PW259906)

Organism: Mus musculus
Category: Metabolic
Propagated by homology from PW185406

## Description
Cardiolipin (CL) is an important component of the inner mitochondrial membrane where it constitutes about 20% of the total lipid composition. It is essential for the optimal function of numerous enzymes that are involved in mitochondrial energy metabolism (Wikipedia). Cardiolipin biosynthesis occurs mainly in the mitochondria, but there also exists an alternative synthesis route for CDP-diacylglycerol that takes place in the endoplasmic reticulum. This second route may supplement this pathway. All membrane-localized enzymes are coloured dark green in the image. First, dihydroxyacetone phosphate (or glycerone phosphate) from glycolysis is used by the cytosolic enzyme glycerol-3-phosphate dehydrogenase [NAD(+)] to synthesize sn-glycerol 3-phosphate. Second, the mitochondrial outer membrane enzyme glycerol-3-phosphate acyltransferase esterifies an acyl-group to the sn-1 position of sn-glycerol 3-phosphate to form 1-acyl-sn-glycerol 3-phosphate (lysophosphatidic acid or LPA). Third, the enzyme 1-acyl-sn-glycerol-3-phosphate acyltransferase converts LPA into phosphatidic acid (PA or 1,2-diacyl-sn-glycerol 3-phosphate) by esterifying an acyl-group to the sn-2 position of the glycerol backbone. PA is then transferred to the inner mitochondrial membrane to continue cardiolipin synthesis. Fourth, magnesium-dependent phosphatidate cytidylyltransferase catalyzes the conversion of PA into CDP-diacylglycerol. Fifth, CDP-diacylglycerol--glycerol-3-phosphate 3-phosphatidyltransferase synthesizes phosphatidylglycerophosphate (PGP). Sixth, phosphatidylglycerophosphatase and protein-tyrosine phosphatase dephosphorylates PGP to form phosphatidylglycerol (PG). Last, cardiolipin synthase catalyzes the synthesis of cardiolipin by transferring a phosphatidyl group from a second CDP-diacylglycerol to PG. It requires a divalent metal cation cofactor.

## Reactions among these elements
1. Dihydroxyacetone phosphate + NADH => Glycerol 3-phosphate + NAD; catalysed by Glycerol-3-phosphate dehydrogenase [NAD(+)], cytoplasmic (Gpd1)

## Proteins
Glycerol-3-phosphate dehydrogenase [NAD(+)], cytoplasmic (Gpd1, P13707); Glycerol-3-phosphate dehydrogenase [NAD(+)], cytoplasmic (Gpd1, Q5DTS5); 1-Acyl-sn-glycerol-3-phosphate acyltransferase epsilon (Agpat5, Q9D1E8); 1-acyl-sn-glycerol-3-phosphate acyltransferase epsilon (Agpat5, Q8CGN6); Phosphatidate cytidylyltransferase 2 (Cds2, Q99L43); Phosphatidate cytidylyltransferase 2 (Cds2, Q6NSU1); CDP-diacylglycerol--glycerol-3-phosphate 3-phosphatidyltransferase, mitochondrial (Pgs1, Q8BHF7); CDP-diacylglycerol--glycerol-3-phosphate 3-phosphatidyltransferase, mitochondrial (Pgs1, Q8R4R7); Phosphatidylglycerophosphatase and protein-tyrosine phosphatase 1 (Ptpmt1, Q66GT5); Phosphatidylglycerophosphatase and protein-tyrosine phosphatase 1 (Ptpmt1, Q9D622); Glycerol-3-phosphate acyltransferase; Cardiolipin synthase

## Genes in the diagram
Gpam, Crls1

## Metabolites
Coenzyme A; Cytidine monophosphate; Cytidine triphosphate; Dihydroxyacetone phosphate; Glycerol 3-phosphate; Hydrogen Ion; NAD; NADH; PG(16:0/16:0); Phosphate; Pyrophosphate; Tridecanoyl-CoA; Undecanoyl-CoA; Water